# Degradation of aromatic compounds - Pediococcus claussenii
KEGG pathway pce01220
Organism: Pediococcus claussenii (Prokaryotes > Bacteria > Bacilli > Pediococcus)
Derived from the reference map by orthology, which does not show that the pathway is active here.
Class: Pathway map

[Reactions]
- 2-Hydroxymuconate <=> gamma-Oxalocrotonate (R03966, EC 5.3.2.6). Catalysed by 4-oxalocrotonate tautomerase: ywhB (PECL_1028).
- Acetaldehyde => Acetyl-CoA. Acetaldehyde + CoA + NAD+ <=> Acetyl-CoA + NADH + H+ (R00228, EC 1.2.1.10). Catalysed by acetaldehyde dehydrogenase / alcohol dehydrogenase: PECL_451.
- 2-Hydroxy-5-methyl-cis,cis-muconate <=> 2-Oxo-5-methyl-cis-muconate (R05389, EC 5.3.2.6). Catalysed by 4-oxalocrotonate tautomerase: ywhB.
- 2-Carboxy-2,5-dihydro-5-oxofuran-2-acetate => 2-Oxo-2,3-dihydrofuran-5-acetate. 2-Carboxy-2,5-dihydro-5-oxofuran-2-acetate <=> 2-Oxo-2,3-dihydrofuran-5-acetate + CO2 (R03470, EC 4.1.1.44). Catalysed by 4-carboxymuconolactone decarboxylase: PECL_1611.
- 1-Hydroxymethylnaphthalene => 1-Naphthaldehyde. 1-Hydroxymethylnaphthalene + NAD+ <=> 1-Naphthaldehyde + NADH + H+ (R06917, EC 1.1.1.1). Catalysed by acetaldehyde dehydrogenase / alcohol dehydrogenase: PECL_451.
- (2-Naphthyl)methanol => 2-Naphthaldehyde. (2-Naphthyl)methanol + NAD+ <=> 2-Naphthaldehyde + NADH + H+ (R06927, EC 1.1.1.1). Catalysed by acetaldehyde dehydrogenase / alcohol dehydrogenase: PECL_451.
